Tyrosine, Tryptophan, and Phenylalanine Metabolism in an organism or community that the file does not name
Subsystem of SRR9274730.asm1 (Gibbons-Lab/2021_microbiome_course_data), a genome-scale metabolic model of an organism or community that the file does not name. It holds 21 reactions and 26 genes.
The model file names no subsystems; reactions are grouped by the subsystem or pathway that their identifiers have in BiGG, VMH, KEGG or MetaCyc, so a group may be only a fragment of its pathway.

1. Aldehyde dehydrogenase  indole 3 acetaldehyde  NADP (ALDD20y), EC 1.2.1.5
   H2O + Indole 3 acetaldehyde + NADP+ → 2 H+ + Indole 3 acetate + NADPH  (cytosol)
   Genes: k141_4_30

2. 3-deoxy-D-arabino-heptulosonate 7-phosphate synthetase (DDPA), EC 2.5.1.54
   D-Erythrose 4-phosphate + H2O + Phosphoenolpyruvate → 2-Dehydro-3-deoxy-D-arabino-heptonate 7-phosphate + Phosphate  (cytosol)
   Genes: k141_136_56

3. 3-dehydroquinate synthase (DHQS), EC 4.2.3.4
   2-Dehydro-3-deoxy-D-arabino-heptonate 7-phosphate → 3-Dehydroquinate + Phosphate  (cytosol)
   Genes: k141_74_28

4. 3-dehydroquinate dehydratase, irreversible (DHQTi), EC 4.2.1.10
   3-Dehydroquinate → 3-Dehydroshikimate + H2O  (cytosol)
   Genes: k141_142_41 or k141_15_69 or k141_74_28

5. Shikimate dehydrogenase (SHK3Dr), EC 1.1.1.25, 1.1.1.282
   3-Dehydroshikimate + H+ + NADPH ⇌ NADP+ + Shikimate  (cytosol)
   Genes: k141_123_69 or k141_74_28

6. Shikimate kinase (SHKK), EC 2.7.1.71
   ATP + Shikimate → ADP + H+ + Shikimate 5-phosphate  (cytosol)
   Genes: k141_141_9 or k141_74_28

7. 3-phosphoshikimate 1-carboxyvinyltransferase (PSCVT), EC 2.5.1.19
   Phosphoenolpyruvate + Shikimate 5-phosphate ⇌ 5-O-(1-Carboxyvinyl)-3-phosphoshikimate + Phosphate  (cytosol)
   Genes: k141_74_28 or k141_74_34

8. Chorismate synthase (CHORS), EC 4.2.3.5
   5-O-(1-Carboxyvinyl)-3-phosphoshikimate → Chorismate + Phosphate  (cytosol)
   Genes: k141_123_73

9. Anthranilate synthase (ANS), EC 4.1.3.27
   Chorismate + L-Glutamine → Anthranilate + L-Glutamate + H+ + Pyruvate  (cytosol)
   Genes: k141_43_5 or k141_43_6 or k141_43_7 or (k141_43_5 and k141_43_6) or (k141_43_5 and k141_43_7)

10. Anthranilate phosphoribosyltransferase (ANPRT), EC 2.4.2.18
   Anthranilate + 5-Phospho-alpha-D-ribose 1-diphosphate → Diphosphate + N-(5-Phospho-D-ribosyl)anthranilate  (cytosol)
   Genes: k141_43_5 or k141_43_6 or k141_43_7

11. Phosphoribosylanthranilate isomerase (irreversible) (PRAIi), EC 5.3.1.24
   N-(5-Phospho-D-ribosyl)anthranilate → 1-(2-Carboxyphenylamino)-1-deoxy-D-ribulose 5-phosphate  (cytosol)
   Genes: k141_43_8 or k141_43_9 or k141_52_12

12. Indole-3-glycerol-phosphate synthase (IGPS), EC 4.1.1.48
   1-(2-Carboxyphenylamino)-1-deoxy-D-ribulose 5-phosphate + H+ → C'-(3-Indolyl)-glycerol 3-phosphate + CO2 + H2O  (cytosol)
   Genes: k141_43_6 or k141_43_8

13. Tryptophan synthase (indoleglycerol phosphate) (TRPS1), EC 4.2.1.20
   C'-(3-Indolyl)-glycerol 3-phosphate + L-Serine → Glyceraldehyde 3-phosphate + H2O + L-Tryptophan  (cytosol)
   Genes: k141_43_10 or k141_43_4 or (k141_34_15 and k141_43_10) or (k141_43_10 and k141_43_4) or (k141_34_15 and k141_43_10 and k141_43_4)

14. Tryptophan synthase (indoleglycerol phosphate) (TRPS3), EC 4.1.2.8, 4.2.1.20
   C'-(3-Indolyl)-glycerol 3-phosphate → Glyceraldehyde 3-phosphate + Indole  (cytosol)
   Genes: k141_43_10 or k141_43_4 or (k141_43_10 and k141_43_4)

15. Tryptophan synthase (indole) (TRPS2), EC 4.2.1.122, 4.2.1.20
   Indole + L-Serine → H2O + L-Tryptophan  (cytosol)
   Genes: k141_34_15 or k141_43_4 or (k141_43_10 and k141_43_4)

16. Phenylalanine transaminase (PHETA1), EC 2.6.1.1, 2.6.1.5, 2.6.1.57, 2.6.1.9
   2-Oxoglutarate + L-Phenylalanine ⇌ L-Glutamate + Phenylpyruvate  (cytosol)
   Genes: k141_105_185 or k141_136_55 or k141_15_59 or k141_52_25 or k141_58_14 or (k141_111_20 and k141_15_59)

17. Tyrosine transaminase (TYRTA), EC 2.6.1.1, 2.6.1.5, 2.6.1.57, 2.6.1.9
   2-Oxoglutarate + L-Tyrosine ⇌ 3-(4-Hydroxyphenyl)pyruvate + L-Glutamate  (cytosol)
   Genes: k141_105_185 or k141_136_55 or k141_15_59 or k141_52_25 or k141_58_14 or (k141_111_20 and k141_15_59)

18. Tyrosine transaminase  irreversible (TYRTAi), EC 2.6.1.1, 2.6.1.5, 2.6.1.57, 2.6.1.9
   3-(4-Hydroxyphenyl)pyruvate + L-Glutamate → 2-Oxoglutarate + L-Tyrosine  (cytosol)
   Genes: k141_105_185 or k141_58_14

19. Chorismate mutase (CHORM), EC 5.4.99.5
   Chorismate → Prephenate  (cytosol)
   Genes: k141_136_54 or k141_136_56 or k141_136_59

20. Prephenate dehydrogenase (PPND), EC 1.3.1.12
   NAD+ + Prephenate → 3-(4-Hydroxyphenyl)pyruvate + CO2 + NADH  (cytosol)
   Genes: k141_136_56 or k141_136_59

21. Prephenate dehydratase (PPNDH), EC 4.2.1.51, 4.2.1.91
   H+ + Prephenate → CO2 + H2O + Phenylpyruvate  (cytosol)
   Genes: k141_136_54